Amino sugar and nucleotide sugar metabolism - Acetobacter pasteurianus IFO 3283-26
KEGG pathway apx00520
Organism: Acetobacter pasteurianus IFO 3283-26 (Prokaryotes > Bacteria > Alphaproteobacteria > Acetobacter)
Genes are placed on KEGG's reference pathway by orthology. The organism may not use every step.
Only part of this genome's gene assignments is listed here.
Class: Metabolism > Glycan biosynthesis and metabolism

## UDP-MurNAc biosynthesis, Fru-6P => UDP-MurNAc (module M00995, complete in this genome)
Step 1: D-Fructose 6-phosphate => D-Glucosamine 6-phosphate. L-Glutamine + D-Fructose 6-phosphate <=> L-Glutamate + D-Glucosamine 6-phosphate (R00768, EC 2.6.1.16). Catalysed by glutamine---fructose-6-phosphate transaminase (isomerizing): APA26_16160.
Step 2: D-Glucosamine 6-phosphate <=> alpha-D-Glucosamine 1-phosphate. alpha-D-Glucosamine 1-phosphate <=> D-Glucosamine 6-phosphate (R02060, EC 5.4.2.10). Catalysed by phosphoglucosamine mutase: APA26_26140.
Step 3: alpha-D-Glucosamine 1-phosphate => N-Acetyl-alpha-D-glucosamine 1-phosphate. Acetyl-CoA + alpha-D-Glucosamine 1-phosphate <=> CoA + N-Acetyl-alpha-D-glucosamine 1-phosphate (R05332, EC 2.3.1.157). Catalysed by bifunctional UDP-N-acetylglucosamine pyrophosphorylase / glucosamine-1-phosphate N-acetyltransferase: APA26_16150.
Step 4: N-Acetyl-alpha-D-glucosamine 1-phosphate => UDP-N-acetyl-alpha-D-glucosamine. UTP + N-Acetyl-alpha-D-glucosamine 1-phosphate <=> Diphosphate + UDP-N-acetyl-alpha-D-glucosamine (R00416, EC 2.7.7.23). Catalysed by bifunctional UDP-N-acetylglucosamine pyrophosphorylase / glucosamine-1-phosphate N-acetyltransferase: APA26_16150.
Step 5: UDP-N-acetyl-alpha-D-glucosamine => UDP-N-acetyl-3-(1-carboxyvinyl)-D-glucosamine. Phosphoenolpyruvate + UDP-N-acetyl-alpha-D-glucosamine <=> UDP-N-acetyl-3-(1-carboxyvinyl)-D-glucosamine + Orthophosphate (R00660, EC 2.5.1.7). Catalysed by UDP-N-acetylglucosamine 1-carboxyvinyltransferase: APA26_03880.
Step 6: UDP-N-acetyl-3-(1-carboxyvinyl)-D-glucosamine => UDP-N-acetylmuramate. UDP-N-acetylmuramate + NAD+ <=> UDP-N-acetyl-3-(1-carboxyvinyl)-D-glucosamine + NADH + H+ (R03191, EC 1.3.1.98). Catalysed by UDP-N-acetylmuramate dehydrogenase: APA26_19010. Alternatively: UDP-N-acetylmuramate + NADP+ <=> UDP-N-acetyl-3-(1-carboxyvinyl)-D-glucosamine + NADPH + H+ (R03192, EC 1.3.1.98). Catalysed by UDP-N-acetylmuramate dehydrogenase: APA26_19010.

## GDP-Man biosynthesis, Fru-6P => GDP-Man (module M01000, complete in this genome)
Step 1: D-Fructose 6-phosphate <=> D-Mannose 6-phosphate. D-Mannose 6-phosphate <=> D-Fructose 6-phosphate (R00772, EC 5.3.1.8). Catalysed by mannose-1-phosphate guanylyltransferase / mannose-6-phosphate isomerase: APA26_18380.
Step 2: D-Mannose 6-phosphate <=> D-Mannose 1-phosphate (R01818, EC 5.4.2.8). Catalysed by phosphomannomutase: APA26_11180.
Step 3: D-Mannose 1-phosphate <=> GDP-mannose. GTP + D-Mannose 1-phosphate <=> Diphosphate + GDP-mannose (R00885, EC 2.7.7.13). Catalysed by mannose-1-phosphate guanylyltransferase / mannose-6-phosphate isomerase: APA26_18380.

## UDP-GlcA/GalA biosynthesis, UDP-Glc => UDP-GlcA => UDP-GalA (module M00999, complete in this genome)
Step 1: UDP-glucose => UDP-glucuronate. UDP-glucose + H2O + 2 NAD+ <=> UDP-glucuronate + 2 NADH + 2 H+ (R00286, EC 1.1.1.22). Catalysed by UDPglucose 6-dehydrogenase: APA26_17690.
Step 2: UDP-glucuronate <=> UDP-D-galacturonate (R01385, EC 5.1.3.6). Catalysed by UDP-glucuronate 4-epimerase: APA26_24140.

## UDP-Galf biosynthesis, UDP-Glc => UDP-Galf (module M01004, complete in this genome)
Step 1: UDP-glucose <=> UDP-alpha-D-galactose (R00291, EC 5.1.3.2). Catalysed by UDP-glucose 4-epimerase: APA26_08610.
Step 2: UDP-alpha-D-galactose <=> UDP-alpha-D-galactofuranose (R00505, EC 5.4.99.9). Catalysed by UDP-galactopyranose mutase: APA26_17590.

## UDP-Glc biosynthesis, Glc => UDP-Glc (module M00549, partly present)
Step 1: alpha-D-Glucose => alpha-D-Glucose 6-phosphate. Reaction R01786 or R02189.
Step 2: alpha-D-Glucose 6-phosphate <=> D-Glucose 1-phosphate. D-Glucose 1-phosphate <=> alpha-D-Glucose 6-phosphate (R00959, EC 5.4.2.2). Catalysed by phosphoglucomutase: APA26_15810.
Step 3: D-Glucose 1-phosphate <=> UDP-glucose. UTP + D-Glucose 1-phosphate <=> Diphosphate + UDP-glucose (R00289, EC 2.7.7.9). Catalysed by UTP--glucose-1-phosphate uridylyltransferase: APA26_11170.

## Further reactions
  1,6-Anhydro-N-acetyl-beta-muramate => N-Acetylmuramic acid 6-phosphate. ATP + 1,6-Anhydro-N-acetyl-beta-muramate + H2O <=> ADP + N-Acetylmuramic acid 6-phosphate (R12755, EC 2.7.1.170). Catalysed by anhydro-N-acetylmuramic acid kinase: APA26_21810.
  N-Acetyl-D-glucosamine 6-phosphate => D-Glucosamine 6-phosphate. N-Acetyl-D-glucosamine 6-phosphate + H2O <=> D-Glucosamine 6-phosphate + Acetate (R02059, EC 3.5.1.25). Catalysed by N-acetylglucosamine-6-phosphate deacetylase: APA26_00490.
  Chitobiose => N-Acetyl-D-glucosamine. Chitobiose + H2O <=> 2 N-Acetyl-D-glucosamine (R00022, EC 3.2.1.52). Catalysed by hexosaminidase: APA26_04270.
  N-Acetylmuramic acid 6-phosphate <=> N-Acetyl-D-glucosamine 6-phosphate. (R)-Lactate + N-Acetyl-D-glucosamine 6-phosphate <=> N-Acetylmuramic acid 6-phosphate + H2O (R08555, EC 4.2.1.126). Catalysed by N-acetylmuramic acid 6-phosphate etherase: APA26_04290.
  alpha-D-Glucose 6-phosphate <=> beta-D-Fructose 6-phosphate (R02740, EC 5.3.1.9). Catalysed by transaldolase / glucose-6-phosphate isomerase: APA26_23120.
  alpha-D-Glucose 6-phosphate <=> D-Fructose 6-phosphate (R13199, EC 5.3.1.9). Catalysed by transaldolase / glucose-6-phosphate isomerase: APA26_23120.
  D-Glucose 1-phosphate => dTDP-glucose. dTTP + D-Glucose 1-phosphate <=> Diphosphate + dTDP-glucose (R02328, EC 2.7.7.24). Catalysed by glucose-1-phosphate thymidylyltransferase: APA26_18070, APA26_25910.
  UDP-L-arabinose <=> UDP-L-arabinofuranose (R09009, EC 5.4.99.9). Catalysed by UDP-galactopyranose mutase: APA26_17590.
  D-Fructose => D-Fructose 6-phosphate. ATP + D-Fructose <=> ADP + D-Fructose 6-phosphate (R00760, EC 2.7.1.4). Catalysed by fructokinase: APA26_14900.

## Modules complete in this genome
  UDP-GlcNAc biosynthesis, prokaryotes, Fru-6P => UDP-GlcNAc (M00909)
  UDP-MurNAc biosynthesis, Fru-6P => UDP-MurNAc (M00995)
  UDP-GlcA/GalA biosynthesis, UDP-Glc => UDP-GlcA => UDP-GalA (M00999)
  UDP-Galf biosynthesis, UDP-Glc => UDP-Galf (M01004)
  GDP-Man biosynthesis, Fru-6P => GDP-Man (M01000)
